Folate metabolism in Bacillus cereus BAG2O 2
Subsystem of AGORA2 Bacillus cereus BAG2O 2, a genome-scale metabolic model of Bacillus cereus BAG2O 2, version 2.01. It holds 29 reactions and 40 genes.

reaction | equation | compartment | EC | gene rule | PMID
4-amino-4-deoxychorismate synthase | chorismate + L-glutamine => 4-amino-4-deoxychorismate + L-glutamate | cytosol | 2.6.1.85 | 1053177.3.5406_22.peg or 1053177.3.5407_21.peg | -
4-aminobenzoate synthase | 4-amino-4-deoxychorismate => 4-Aminobenzoate + H+ + Pyruvate | cytosol | 4.1.3.38 | 1053177.3.5408.peg | -
dihydropteroate synthase | 2-Amino-4-hydroxy-6-hydroxymethyl-7,8-dihydropteridine + 4-Aminobenzoate => Dihydropteroate + H2O | cytosol | 2.5.1.15 | (ICQ_RS26530 or WP_002104269.1) or WP_000664599.1 | -
dihydrofolate synthase | ATP + Dihydropteroate + L-glutamate => ADP + 7,8-Dihydrofolate + H+ + phosphate | cytosol | 6.3.2.12 | 1053177.3.4328_11_19.peg | -
dihydrofolate reductase | 7,8-Dihydrofolate + NADP+ <=> Folate + NADPH | cytosol | 1.5.1.3 | ICQ_RS10210 or ICQ_RS02645 or WP_000637202.1 | -
Dihydrofolate Reductase | 7,8-Dihydrofolate + H+ + NADPH <=> NADP+ + 5,6,7,8-Tetrahydrofolate | cytosol | 1.5.1.3 | 1053177.3.2063_12.peg or 1053177.3.510_12.peg or 1053177.3.5409_16.peg | -
5-Formyltetrahydrofolate:L-glutamate N-formiminotransferase | 5-formyltetrahydrofolate(2-) + L-glutamate <=> H+ + N-Formyl-L-glutamate + 5,6,7,8-Tetrahydrofolate | cytosol | - | WP_000598797.1 or ICQ_RS18115 | -
TetrahydrofolateL-glutamate gamma-ligase (ADP-forming) | ATP + L-glutamate + 5,6,7,8-Tetrahydrofolate => ADP + H+ + phosphate + Tetrahydrofolyl-[Glu](2) | cytosol | 6.3.2.17 | 1053177.3.4328_11_19.peg | -
Formate-Tetrahydrofolate Ligase | ATP + Formate + 5,6,7,8-Tetrahydrofolate => 10-Formyltetrahydrofolate + ADP + phosphate | cytosol | 6.3.2.17 | WP_033657369.1 or ICQ_RS09470 | -
Folylpolyglutamate Synthetase (10Fthf) | 10-Formyltetrahydrofolate + ATP + 4 L-glutamate => 10-formyltetrahydrofolate-[Glu](5) + ADP + 3 H2O + H+ + phosphate | cytosol | 6.3.2.17 | ICQ_RS21135 and ICQ_RS21135 | -
Methenyltetrahydrofolate Cyclohydrolase | H2O + 5,10-Methenyltetrahydrofolate <=> 10-Formyltetrahydrofolate + H+ | cytosol | 3.5.4.9 | (WP_033657369.1 or ICQ_RS09470) or (ICQ_RS19770 and ICQ_RS19770) | -
Glutamate formiminotransferase (EC 2.1.2.5) @ Glutamate formyltransferase | 5-Formiminotetrahydrofolate + L-glutamate <=> N-Formimidoyl-L-glutamate + H+ + 5,6,7,8-Tetrahydrofolate | cytosol | 2.1.2.5 | ICQ_RS18115 or WP_000598797.1 | -
Glycine Cleavage System | Glycine + NAD+ + 5,6,7,8-Tetrahydrofolate => CO2 + 5,10-Methylenetetrahydrofolate + NADH + Ammonium | cytosol | 2.1.2.10 | ICQ_RS01065 or WP_000088570.1 | -
methylenetetrahydrofolate reductase NADPH2 | 5-Methyltetrahydrofolate + NADP+ <=> 2 H+ + 5,10-Methylenetetrahydrofolate + NADPH | cytosol | 1.5.1.20 | ICQ_RS20140 | -
Methylenetetrahydrofolate Dehydrogenase (NADP) | 5,10-Methylenetetrahydrofolate + NADP+ <=> 5,10-Methenyltetrahydrofolate + NADPH | cytosol | 1.5.1.5 | ICQ_RS19770 and ICQ_RS19770 | -
aminomethyltransferase | 5-formyltetrahydrofolate(2-) + H+ <=> H2O + 5,10-Methenyltetrahydrofolate | cytosol | - | WP_000088570.1 or ICQ_RS01065 | -
rxn03005 | N2-Formyl-N1-(5-phospho-D-ribosyl)glycinamide + 2 H+ + 5,6,7,8-Tetrahydrofolate <=> N1-(5-Phospho-D-ribosyl)glycinamide + H2O + 5,10-Methenyltetrahydrofolate | cytosol | - | ICQ_RS01065 or WP_000088570.1 | -
dihydropteroate synthase | 2-Amino-4-hydroxy-6-hydroxymethyl-7,8-dihydropteridine diphosphate + 4-Aminobenzoate => Dihydropteroate + Diphosphate | cytosol | 2.5.1.15 | 1053177.3.5409_16.peg | -
alkaline phosphatase (Dihydroneopterin) | 7,8-dihydroneopterin 3-triphosphate(4-) + 3 H2O => Dihydroneopterin + 2 H+ + 3 phosphate | cytosol | 3.1.3.1 | ICQ_RS13955 or WP_000714919.1 or ICQ_RS20595 or WP_000418929.1 or WP_000455364.1 or WP_000085634.1 or WP_000977075.1 or WP_000435005.1 or WP_000434869.1 | -
dihydroneopterin aldolase | Dihydroneopterin => 2-Amino-4-hydroxy-6-hydroxymethyl-7,8-dihydropteridine + glycolaldehyde | cytosol | 4.1.2.25 | 1053177.3.5410_7.peg | -
2-amino-4-hydroxy-6-hydroxymethyldihydropteridine diphosphokinase | 2-Amino-4-hydroxy-6-hydroxymethyl-7,8-dihydropteridine + ATP => 2-Amino-4-hydroxy-6-hydroxymethyl-7,8-dihydropteridine diphosphate + AMP + H+ | cytosol | 2.7.6.3 | 1053177.3.5411.peg | -
Meso-diaminopimelate D-dehydrogenase | meso-2,6-Diaminoheptanedioate + H2O + NADP+ <=> H+ + L-2-Amino-6-oxopimelate + NADPH + Ammonium | cytosol | 1.4.1.16 | 1053177.3.1256.peg | -
Dihydroneopterin triphosphate pyrophosphatase | 7,8-dihydroneopterin 3-triphosphate(4-) + H2O => Dihydroneopterin monophosphate + H+ + Diphosphate | cytosol | 3.6.1.- | - | -
Dihydroneopterin monophosphate dephosphorylase | Dihydroneopterin monophosphate + H2O => Dihydroneopterin + phosphate | cytosol | 3.6.1.- | - | -
5-Formethyltetrahydrofolate Cyclo-Ligase | 5-formyltetrahydrofolate(2-) + ATP => ADP + 5,10-Methenyltetrahydrofolate + phosphate | cytosol | 6.3.3.2 | WP_000656840.1 or ICQ_RS20195 | -
GTP 7, 8-8, 9-Dihydrolase | GTP + H2O => Formamidopyrimidine nucleoside triphosphate | cytosol | 3.5.4.16 | (ICQ_RS28665 or ICQ_RS06740) or (WP_000437101.1 or ICQ_RS14065) | -
Formamidopyrimidine Nucleoside Triphosphate 7, 8-8, 9-Dihydrolase | Formamidopyrimidine nucleoside triphosphate + H2O => 2,5-Diaminopyrimidine nucleoside triphosphate + Formate + H+ | cytosol | 3.5.4.16 | (ICQ_RS06740 or ICQ_RS28665) or (ICQ_RS14065 or WP_000437101.1) | -
GTP 7, 8-8, 9-Dihydrolase | 2,5-Diaminopyrimidine nucleoside triphosphate => 2,5-Diamino-6-(5-triphosphoryl-3,4-trihydroxy-2-oxopentyl)- amino-4-oxopyrimidine | cytosol | 3.5.4.16 | (ICQ_RS06740 or ICQ_RS28665) or (ICQ_RS14065 or WP_000437101.1) | -
2-Amino-4-Hydroxy-6- (Erythro-1, 2, 3-Trihydroxypropyl) Dihydropteridine Triphosphate 7, 8-8, 9-Dihydrolase | 7,8-dihydroneopterin 3-triphosphate(4-) + H2O => 2,5-Diamino-6-(5-triphosphoryl-3,4-trihydroxy-2-oxopentyl)- amino-4-oxopyrimidine | cytosol | 3.5.4.16 | (ICQ_RS28665 or ICQ_RS06740) or (ICQ_RS14065 or WP_000437101.1) | -